# Microbial metabolism in diverse environments - Vibrio cholerae O49 1154-74 (part 2 of 2)
KEGG pathway vcx01120
Organism: Vibrio cholerae O49 1154-74 (Prokaryotes > Bacteria > other Gammaproteobacteria > Vibrio)
Projected from a reference pathway through KEGG orthologs, so not all of it need apply to this organism.

Further reactions:
* 5-Carboxymethyl-2-hydroxymuconate <=> 5-Carboxy-2-oxohept-3-enedioate (R04379, EC 5.3.3.10). Catalysed by 5-carboxymethyl-2-hydroxymuconate isomerase: VAA049_234.
* D-Fructose 6-phosphate <=> D-Fructose 1,6-bisphosphate. ATP + D-Fructose 6-phosphate <=> ADP + D-Fructose 1,6-bisphosphate (R00756, EC 2.7.1.11). Catalysed by 6-phosphofructokinase 1: pfkA (VAA049_216).
* Oxaloacetate <=> Phosphoenolpyruvate. ATP + Oxaloacetate <=> ADP + Phosphoenolpyruvate + CO2 (R00341, EC 4.1.1.49). Catalysed by phosphoenolpyruvate carboxykinase (ATP): pckA (VAA049_162).
* (S)-Malate <=> Pyruvate + CO2. (S)-Malate + NADP+ <=> Pyruvate + CO2 + NADPH + H+ (R00216, EC 1.1.1.40). Catalysed by malate dehydrogenase (oxaloacetate-decarboxylating)(NADP+): VAA049_223.
* Nitrite <=> Nitrate. Nitrite + Acceptor + H2O <=> Nitrate + Reduced acceptor (R00798, EC 1.7.99.-). Catalysed by nitrate reductase (cytochrome): napA (VAA049_2271); nitrate reductase (cytochrome), electron transfer subunit: VAA049_2270.
* Acetaldehyde <=> Acetate. Acetaldehyde + NADP+ + H2O <=> Acetate + NADPH + H+ (R00711, EC 1.2.1.-). Catalysed by aldehyde dehydrogenase: VAA049_1052.
* Glycolate <=> Glyoxylate. Glycolate + NAD+ <=> Glyoxylate + NADH + H+ (R00717, EC 1.1.1.29). Catalysed by glycerate dehydrogenase: VAA049_387.
* Fumarate + Acetoacetate <=> 4-Fumarylacetoacetate. Acetoacetate + Fumarate <=> 4-Fumarylacetoacetate + H2O (R01364, EC 3.7.1.2). Catalysed by fumarylacetoacetate (FAA) hydrolase: VAA049_1452.
* (S)-Malate <=> Glyoxylate. (S)-Malate + CoA <=> Acetyl-CoA + H2O + Glyoxylate (R00472, EC 2.3.3.9). Catalysed by malate synthase: aceB (VAA049_2960).
* Pyruvate <=> Phosphoenolpyruvate. ATP + Pyruvate <=> ADP + Phosphoenolpyruvate (R00200, EC 2.7.1.40). Catalysed by pyruvate kinase: pyk (VAA049_2242), pyk (VAA049_3183), pyk (VAA049_872).
* Phosphonoacetaldehyde <=> Acetaldehyde. Phosphonoacetaldehyde + H2O <=> Acetaldehyde + Orthophosphate (R00747, EC 3.11.1.1). Catalysed by phosphonoacetaldehyde hydrolase: phnX (VAA049_2332).
* Pyruvate <=> Acetyl-CoA. Pyruvate + CoA + NAD+ <=> Acetyl-CoA + CO2 + NADH + H+ (R00209, EC 1.2.1.104). Catalysed by pyruvate dehydrogenase E1 component: aceE (VAA049_481); dihydrolipoyl dehydrogenase: VAA049_260, lpdA (VAA049_483); pyruvate dehydrogenase E2 component (dihydrolipoyllysine-residue acetyltransferase): aceF (VAA049_482).
* Pyruvate <=> Acetyl-CoA. Acetyl-CoA + Formate <=> CoA + Pyruvate (R00212, EC 2.3.1.54). Catalysed by formate C-acetyltransferase: pflB (VAA049_1006).
* Succinate semialdehyde <=> Succinate. Succinate semialdehyde + NAD+ + H2O <=> Succinate + NADH + H+ (R00713, EC 1.2.1.16). Catalysed by succinate-semialdehyde dehydrogenase / glutarate-semialdehyde dehydrogenase: VAA049_1068.
* Succinate semialdehyde <=> Succinate. Succinate semialdehyde + NADP+ + H2O <=> Succinate + NADPH + H+ (R00714, EC 1.2.1.16, 1.2.1.79). Catalysed by succinate-semialdehyde dehydrogenase / glutarate-semialdehyde dehydrogenase: VAA049_1068.
* L-Glutamate <=> L-Glutamine. 2 L-Glutamate + NADP+ <=> L-Glutamine + 2-Oxoglutarate + NADPH + H+ (R00114, EC 1.4.1.13). Catalysed by glutamate synthase (NADPH) large chain: VAA049_515, VAA049_517; glutamate synthase (NADPH) small chain: VAA049_514, gltD.
* L-Glutamate <=> 2-Oxoglutarate. L-Glutamate + NAD+ + H2O <=> 2-Oxoglutarate + Ammonia + NADH + H+ (R00243, EC 1.4.1.2). Catalysed by glutamate dehydrogenase: VAA049_1303.
* 2-Oxoglutarate <=> Succinyl-CoA. 2-Oxoglutarate + CoA + NAD+ <=> Succinyl-CoA + CO2 + NADH + H+ (R08549, EC 1.2.1.105). Catalysed by 2-oxoglutarate dehydrogenase E1 component: sucA (VAA049_794); dihydrolipoyl dehydrogenase: VAA049_260, lpdA; 2-oxoglutarate dehydrogenase E2 component (dihydrolipoamide succinyltransferase): sucB (VAA049_795).
* L-Glutamate <=> L-Glutamyl-tRNA(Glu). tRNA(Glu) + L-Glutamate + ATP <=> L-Glutamyl-tRNA(Glu) + Diphosphate + AMP (R05578, EC 6.1.1.17). Catalysed by glutamyl-tRNA synthetase: gltX (VAA049_662).
* L-Glutamyl-tRNA(Glu) <=> (S)-4-Amino-5-oxopentanoate. L-Glutamyl-tRNA(Glu) + NADPH + H+ <=> (S)-4-Amino-5-oxopentanoate + tRNA(Glu) + NADP+ (R04109, EC 1.2.1.70). Catalysed by glutamyl-tRNA reductase: hemA (VAA049_712).
* (S)-4-Amino-5-oxopentanoate <=> 5-Aminolevulinate. 5-Aminolevulinate <=> (S)-4-Amino-5-oxopentanoate (R02272, EC 5.4.3.8). Catalysed by glutamate-1-semialdehyde 2,1-aminomutase: hemL (VAA049_3068).
* 5-Aminolevulinate <=> Porphobilinogen. 2 5-Aminolevulinate <=> Porphobilinogen + 2 H2O (R00036, EC 4.2.1.24). Catalysed by porphobilinogen synthase: VAA049_92.
* Porphobilinogen <=> Hydroxymethylbilane. 4 Porphobilinogen + H2O <=> Hydroxymethylbilane + 4 Ammonia (R00084, EC 2.5.1.61). Catalysed by hydroxymethylbilane synthase: hemC (VAA049_104).
* Hydroxymethylbilane <=> Uroporphyrinogen III. Hydroxymethylbilane <=> Uroporphyrinogen III + H2O (R03165, EC 4.2.1.75). Catalysed by uroporphyrinogen-III synthase: VAA049_103.
* Uroporphyrinogen III <=> Precorrin 2. 2 S-Adenosyl-L-methionine + Uroporphyrinogen III <=> 2 S-Adenosyl-L-homocysteine + Precorrin 2 (R03194, EC 2.1.1.107). Catalysed by uroporphyrin-III C-methyltransferase: cobA (VAA049_336); uroporphyrin-III C-methyltransferase: VAA049_102.
* Isocitrate <=> Glyoxylate. Isocitrate <=> Succinate + Glyoxylate (R00479, EC 4.1.3.1). Catalysed by isocitrate/methylisocitrate lyase: aceA.
* 3-Phospho-D-glycerate <=> 3-Phosphonooxypyruvate. 3-Phospho-D-glycerate + NAD+ <=> 3-Phosphonooxypyruvate + NADH + H+ (R01513, EC 1.1.1.95). Catalysed by D-3-phosphoglycerate dehydrogenase / 2-oxoglutarate reductase: VAA049_2310, VAA049_416.
* Glycerone phosphate <=> Methylglyoxal. Glycerone phosphate <=> Methylglyoxal + Orthophosphate (R01016, EC 4.2.3.3). Catalysed by methylglyoxal synthase: mgsA (VAA049_2239).
* D-Ribose 5-phosphate <=> 5-Phospho-alpha-D-ribose 1-diphosphate. ATP + D-Ribose 5-phosphate <=> AMP + 5-Phospho-alpha-D-ribose 1-diphosphate (R01049, EC 2.7.6.1). Catalysed by ribose-phosphate pyrophosphokinase: prs (VAA049_709).
* Glutaconyl-1-CoA <=> Crotonoyl-CoA. Glutaconyl-1-CoA <=> Crotonoyl-CoA + CO2 (R03028, EC 1.3.8.6, 7.2.4.5). Catalysed by carboxybiotin decarboxylase: VAA049_2907, VAA049_3137.
* L-Serine <=> O-Acetyl-L-serine. L-Serine + Acetyl-CoA <=> O-Acetyl-L-serine + CoA (R00586, EC 2.3.1.30). Catalysed by serine O-acetyltransferase: cysE (VAA049_251).
* Hydrogen sulfide + O-Acetyl-L-serine <=> Acetate + L-Cysteine. O-Acetyl-L-serine + Hydrogen sulfide <=> L-Cysteine + Acetate (R00897, EC 2.5.1.47). Catalysed by cysteine synthase: cysK (VAA049_2778).
* L-Serine <=> 5,10-Methylenetetrahydromethanopterin. L-Serine + 5,6,7,8-Tetrahydromethanopterin <=> 5,10-Methylenetetrahydromethanopterin + Glycine + H2O (R09099, EC 2.1.2.1). Catalysed by glycine hydroxymethyltransferase: VAA049_1650, VAA049_2803.
* 2-Phospho-D-glycerate <=> 3-Phospho-D-glycerate (R01518, EC 5.4.2.12). Catalysed by 2,3-bisphosphoglycerate-independent phosphoglycerate mutase: gpmI (VAA049_3357).
* alpha-D-Glucose 6-phosphate <=> beta-D-Fructose 6-phosphate (R02740, EC 5.3.1.9). Catalysed by glucose-6-phosphate isomerase: VAA049_3311.
* Homogentisate <=> 4-Maleylacetoacetate. Homogentisate + Oxygen <=> 4-Maleylacetoacetate (R02519, EC 1.13.11.5). Catalysed by homogentisate 1,2-dioxygenase: VAA049_1453.
* 4-Maleylacetoacetate <=> 4-Fumarylacetoacetate (R03181, EC 5.2.1.2). Catalysed by maleylacetoacetate isomerase: maiA (VAA049_1450).
* 4-Hydroxybenzoate <=> Phenol. 4-Hydroxybenzoate <=> Phenol + CO2 (R01238, EC 4.1.1.61). Catalysed by flavin prenyltransferase: VAA049_354.
* Formate <=> CO2. Formate + NAD+ <=> H+ + CO2 + NADH (R00519, EC 1.17.1.9). Catalysed by formate dehydrogenase major subunit: VAA049_1284; formate dehydrogenase iron-sulfur subunit: VAA049_1285; formate dehydrogenase subunit gamma: VAA049_1286.
* D-Gluconic acid <=> 6-Phospho-D-gluconate. ATP + D-Gluconic acid <=> ADP + 6-Phospho-D-gluconate (R01737, EC 2.7.1.12). Catalysed by gluconokinase: VAA049_3410.
* L-Aspartate 4-semialdehyde <=> (2S,4S)-4-Hydroxy-2,3,4,5-tetrahydrodipicolinate. L-Aspartate 4-semialdehyde + Pyruvate <=> (2S,4S)-4-Hydroxy-2,3,4,5-tetrahydrodipicolinate + H2O (R10147, EC 4.3.3.7). Catalysed by 4-hydroxy-tetrahydrodipicolinate synthase: dapA (VAA049_731).
* 3-Hydroxypimeloyl-CoA <=> 3-Oxopimeloyl-CoA. 3-Hydroxypimeloyl-CoA + NAD+ <=> 3-Oxopimeloyl-CoA + NADH + H+ (R05305, EC 1.1.1.35). Catalysed by 3-hydroxyacyl-CoA dehydrogenase / enoyl-CoA hydratase / 3-hydroxybutyryl-CoA epimerase: fadJ; 3-hydroxyacyl-CoA dehydrogenase / enoyl-CoA hydratase / 3-hydroxybutyryl-CoA epimerase / enoyl-CoA isomerase: fadB.
* 3-Oxopimeloyl-CoA <=> Glutaryl-CoA. 3-Oxopimeloyl-CoA + CoA <=> Glutaryl-CoA + Acetyl-CoA (R05586, EC 2.3.1.16). Catalysed by acetyl-CoA acyltransferase: fadI, fadA.
* Ammonia <=> L-Glutamine. ATP + L-Glutamate + Ammonia <=> ADP + Orthophosphate + L-Glutamine (R00253, EC 6.3.1.2). Catalysed by glutamine synthetase: glnA (VAA049_154).
* 3'-Phosphoadenylyl sulfate <=> Adenylyl sulfate. 3'-Phosphoadenylyl sulfate + H2O <=> Adenylyl sulfate + Orthophosphate (R00508, EC 3.1.3.7). Catalysed by 3'(2'), 5'-bisphosphate nucleotidase: cysQ (VAA049_177).
* O-Succinyl-L-homoserine + Hydrogen sulfide <=> L-Homocysteine + Succinate (R01288, EC 2.5.1.48). Catalysed by cystathionine gamma-synthase: metB (VAA049_221).
* Thiosulfate <=> Sulfite. Thiosulfate + Cyanide ion <=> Sulfite + Thiocyanate (R01931, EC 2.8.1.1). Catalysed by thiosulfate/3-mercaptopyruvate sulfurtransferase: VAA049_2320; thiosulfate sulfurtransferase: VAA049_90; thiosulfate sulfurtransferase: VAA049_1808.
* D-Glucose 1-phosphate <=> UDP-glucose. UTP + D-Glucose 1-phosphate <=> Diphosphate + UDP-glucose (R00289, EC 2.7.7.9). Catalysed by UTP--glucose-1-phosphate uridylyltransferase: galU (VAA049_3281).
* UDP-glucose <=> UDP-glucuronate. UDP-glucose + H2O + 2 NAD+ <=> UDP-glucuronate + 2 NADH + 2 H+ (R00286, EC 1.1.1.22). Catalysed by UDPglucose 6-dehydrogenase: VAA049_2184.
* O-Phospho-L-serine <=> L-Serine. O-Phospho-L-serine + H2O <=> L-Serine + Orthophosphate (R00582, EC 3.1.3.3). Catalysed by phosphoserine phosphatase: serB (VAA049_543).
* (R)-Lactate <=> Pyruvate. (R)-Lactate + NAD+ <=> Pyruvate + NADH + H+ (R00704, EC 1.1.1.28). Catalysed by D-lactate dehydrogenase: VAA049_1726.
* Ethanol <=> Acetaldehyde. Ethanol + NAD+ <=> Acetaldehyde + NADH + H+ (R00754, EC 1.1.1.1). Catalysed by acetaldehyde dehydrogenase / alcohol dehydrogenase: VAA049_847.
* D-Fructose 1-phosphate <=> Glycerone phosphate. D-Fructose 1-phosphate <=> Glycerone phosphate + D-Glyceraldehyde (R02568, EC 4.1.2.13). Catalysed by fructose-bisphosphate aldolase, class II: fbaA.
* alpha-D-Glucose <=> beta-D-Glucose (R01602, EC 5.1.3.3). Catalysed by aldose 1-epimerase: galM (VAA049_1213).
* D-Glucose 1-phosphate <=> alpha-D-Glucose 6-phosphate (R00959, EC 5.4.2.2). Catalysed by phosphoglucomutase: pgm (VAA049_786).
* Butanal <=> Butanoyl-CoA. Butanal + CoA + NAD+ <=> Butanoyl-CoA + NADH + H+ (R01172, EC 1.2.1.10). Catalysed by acetaldehyde dehydrogenase / alcohol dehydrogenase: VAA049_847.
* Butanoyl-CoA <=> Crotonoyl-CoA. Butanoyl-CoA + NAD+ <=> Crotonoyl-CoA + NADH + H+ (R01171, EC 1.3.1.44). Catalysed by enoyl-[acyl-carrier protein] reductase / trans-2-enoyl-CoA reductase (NAD+): VAA049_1072, VAA049_2180.
* Benzoyl phosphate <=> Benzoate. Benzoyl phosphate + H2O <=> Benzoate + Orthophosphate (R01421, EC 3.6.1.7). Catalysed by acylphosphatase: VAA049_1445.
* Pyridoxamine <=> Pyridoxal. Pyridoxamine + H2O + Oxygen <=> Pyridoxal + Ammonia + Hydrogen peroxide (R01710, EC 1.4.3.5). Catalysed by pyridoxamine 5'-phosphate oxidase: pdxH (VAA049_1927).
* Pyridoxine <=> Pyridoxal. Pyridoxine + Oxygen <=> Pyridoxal + Hydrogen peroxide (R01711, EC 1.4.3.5). Catalysed by pyridoxamine 5'-phosphate oxidase: pdxH.
* L-Homoserine <=> O-Phospho-L-homoserine. ATP + L-Homoserine <=> ADP + O-Phospho-L-homoserine (R01771, EC 2.7.1.39). Catalysed by homoserine kinase: thrB (VAA049_526).
* O-Phospho-L-homoserine <=> L-Threonine. O-Phospho-L-homoserine + H2O <=> L-Threonine + Orthophosphate (R01466, EC 4.2.3.1). Catalysed by threonine synthase: thrC (VAA049_527).
* L-Threonine <=> Glycine. L-Threonine <=> Glycine + Acetaldehyde (R00751, EC 4.1.2.48). Catalysed by threonine aldolase: VAA049_2197.
* L-Homoserine <=> L-Aspartate 4-semialdehyde. L-Homoserine + NAD+ <=> L-Aspartate 4-semialdehyde + NADH + H+ (R01773, EC 1.1.1.3). Catalysed by bifunctional aspartokinase / homoserine dehydrogenase 1: VAA049_525; bifunctional aspartokinase / homoserine dehydrogenase 2: VAA049_220.
* L-Homoserine <=> L-Aspartate 4-semialdehyde. L-Homoserine + NADP+ <=> L-Aspartate 4-semialdehyde + NADPH + H+ (R01775, EC 1.1.1.3). Catalysed by bifunctional aspartokinase / homoserine dehydrogenase 1: VAA049_525; bifunctional aspartokinase / homoserine dehydrogenase 2: VAA049_220.
* L-Homoserine <=> O-Succinyl-L-homoserine. Succinyl-CoA + L-Homoserine <=> CoA + O-Succinyl-L-homoserine (R01777, EC 2.3.1.46). Catalysed by homoserine O-succinyltransferase/O-acetyltransferase: metA (VAA049_1193).
* Trimethylamine N-oxide <=> Trimethylamine. Trimethylamine + 2 Ferricytochrome c + H2O <=> Trimethylamine N-oxide + 2 Ferrocytochrome c + 2 H+ (R02560, EC 1.7.2.3). Catalysed by trimethylamine-N-oxide reductase (cytochrome c): torA (VAA049_1113); trimethylamine-N-oxide reductase (cytochrome c): VAA049_927.
* N-Succinyl-LL-2,6-diaminoheptanedioate <=> LL-2,6-Diaminoheptanedioate. N-Succinyl-LL-2,6-diaminoheptanedioate + H2O <=> Succinate + LL-2,6-Diaminoheptanedioate (R02734, EC 3.5.1.18). Catalysed by succinyl-diaminopimelate desuccinylase: dapE (VAA049_735).
* LL-2,6-Diaminoheptanedioate <=> meso-2,6-Diaminoheptanedioate (R02735, EC 5.1.1.7). Catalysed by diaminopimelate epimerase: dapF (VAA049_108).
* meso-2,6-Diaminoheptanedioate <=> L-Lysine. meso-2,6-Diaminoheptanedioate <=> L-Lysine + CO2 (R00451, EC 4.1.1.20). Catalysed by diaminopimelate decarboxylase: lysA (VAA049_107).
* D-Fructose <=> D-Fructose 1-phosphate. Protein N(pi)-phospho-L-histidine + D-Fructose <=> Protein histidine + D-Fructose 1-phosphate (R03232, EC 2.7.1.202). Catalysed by fructose PTS system EIIA component: VAA049_1051; fructose PTS system EIIB component: VAA049_1048; fructose PTS system EIIBC or EIIC component: VAA049_2427.
* 7-Methyl-3-oxo-6-octenoyl-CoA <=> 5-Methylhex-4-enoyl-CoA + Acetyl-CoA. 7-Methyl-3-oxo-6-octenoyl-CoA + CoA <=> 5-Methylhex-4-enoyl-CoA + Acetyl-CoA (R08091, EC 2.3.1.16). Catalysed by acetyl-CoA acyltransferase: fadI, fadA.
* (2E)-5-Methylhexa-2,4-dienoyl-CoA <=> 3-Hydroxy-5-methylhex-4-enoyl-CoA. (2E)-5-Methylhexa-2,4-dienoyl-CoA + H2O <=> 3-Hydroxy-5-methylhex-4-enoyl-CoA (R08093, EC 4.2.1.17). Catalysed by 3-hydroxyacyl-CoA dehydrogenase / enoyl-CoA hydratase / 3-hydroxybutyryl-CoA epimerase: fadJ; 3-hydroxyacyl-CoA dehydrogenase / enoyl-CoA hydratase / 3-hydroxybutyryl-CoA epimerase / enoyl-CoA isomerase: fadB.
* 3-Hydroxy-5-methylhex-4-enoyl-CoA <=> 5-Methyl-3-oxo-4-hexenoyl-CoA. 3-Hydroxy-5-methylhex-4-enoyl-CoA + NAD+ <=> 5-Methyl-3-oxo-4-hexenoyl-CoA + NADH + H+ (R08094, EC 1.1.1.35). Catalysed by 3-hydroxyacyl-CoA dehydrogenase / enoyl-CoA hydratase / 3-hydroxybutyryl-CoA epimerase: fadJ; 3-hydroxyacyl-CoA dehydrogenase / enoyl-CoA hydratase / 3-hydroxybutyryl-CoA epimerase / enoyl-CoA isomerase: fadB.
* 5-Methyl-3-oxo-4-hexenoyl-CoA <=> 3-Methylcrotonyl-CoA. 5-Methyl-3-oxo-4-hexenoyl-CoA + CoA <=> 3-Methylcrotonyl-CoA + Acetyl-CoA (R08095, EC 2.3.1.16). Catalysed by acetyl-CoA acyltransferase: fadI, fadA.
* 2-Aminoethylphosphonate <=> Phosphonoacetaldehyde. 2-Aminoethylphosphonate + Pyruvate <=> Phosphonoacetaldehyde + L-Alanine (R04152, EC 2.6.1.37). Catalysed by 2-aminoethylphosphonate-pyruvate transaminase: phnW (VAA049_2334).
* O-Phospho-L-serine <=> 3-Phosphonooxypyruvate. O-Phospho-L-serine + 2-Oxoglutarate <=> 3-Phosphonooxypyruvate + L-Glutamate (R04173, EC 2.6.1.52). Catalysed by phosphoserine aminotransferase: serC (VAA049_2581).
* 2,3,4,5-Tetrahydrodipicolinate <=> (2S,4S)-4-Hydroxy-2,3,4,5-tetrahydrodipicolinate. 2,3,4,5-Tetrahydrodipicolinate + NAD+ + H2O <=> (2S,4S)-4-Hydroxy-2,3,4,5-tetrahydrodipicolinate + NADH + H+ (R04198, EC 1.17.1.8). Catalysed by 4-hydroxy-tetrahydrodipicolinate reductase: dapB (VAA049_501).
* 2,3,4,5-Tetrahydrodipicolinate <=> (2S,4S)-4-Hydroxy-2,3,4,5-tetrahydrodipicolinate. 2,3,4,5-Tetrahydrodipicolinate + NADP+ + H2O <=> (2S,4S)-4-Hydroxy-2,3,4,5-tetrahydrodipicolinate + NADPH + H+ (R04199, EC 1.17.1.8). Catalysed by 4-hydroxy-tetrahydrodipicolinate reductase: dapB.
* 2,3,4,5-Tetrahydrodipicolinate <=> N-Succinyl-2-L-amino-6-oxoheptanedioate. Succinyl-CoA + 2,3,4,5-Tetrahydrodipicolinate + H2O <=> CoA + N-Succinyl-2-L-amino-6-oxoheptanedioate (R04365, EC 2.3.1.117). Catalysed by 2,3,4,5-tetrahydropyridine-2,6-dicarboxylate N-succinyltransferase: dapD (VAA049_559).
* N-Succinyl-LL-2,6-diaminoheptanedioate <=> N-Succinyl-2-L-amino-6-oxoheptanedioate. N-Succinyl-LL-2,6-diaminoheptanedioate + 2-Oxoglutarate <=> N-Succinyl-2-L-amino-6-oxoheptanedioate + L-Glutamate (R04475, EC 2.6.1.17). Catalysed by acetylornithine/N-succinyldiaminopimelate aminotransferase: astC (VAA049_280).
* trans-3-Chloro-2-propene-1-ol <=> trans-3-Chloroallyl aldehyde. trans-3-Chloro-2-propene-1-ol + NAD+ <=> trans-3-Chloroallyl aldehyde + NADH + H+ (R05233, EC 1.1.1.1). Catalysed by acetaldehyde dehydrogenase / alcohol dehydrogenase: VAA049_847.
* cis-3-Chloro-2-propene-1-ol <=> cis-3-Chloroallyl aldehyde. cis-3-Chloro-2-propene-1-ol + NAD+ <=> cis-3-Chloroallyl aldehyde + NADH + H+ (R05234, EC 1.1.1.1). Catalysed by acetaldehyde dehydrogenase / alcohol dehydrogenase: VAA049_847.
* Benzoylacetyl-CoA <=> Benzoyl-CoA. Benzoylacetyl-CoA + CoA <=> Benzoyl-CoA + Acetyl-CoA (R05506, EC 2.3.1.16). Catalysed by acetyl-CoA acyltransferase: fadI, fadA.
* 1-Hydroxymethylnaphthalene <=> 1-Naphthaldehyde. 1-Hydroxymethylnaphthalene + NAD+ <=> 1-Naphthaldehyde + NADH + H+ (R06917, EC 1.1.1.1). Catalysed by acetaldehyde dehydrogenase / alcohol dehydrogenase: VAA049_847.
* (2-Naphthyl)methanol <=> 2-Naphthaldehyde. (2-Naphthyl)methanol + NAD+ <=> 2-Naphthaldehyde + NADH + H+ (R06927, EC 1.1.1.1). Catalysed by acetaldehyde dehydrogenase / alcohol dehydrogenase: VAA049_847.
* Trinitrotoluene <=> 4-Hydroxylamino-2,6-dinitrotoluene. Trinitrotoluene + 2 NADPH + 2 H+ <=> 4-Hydroxylamino-2,6-dinitrotoluene + 2 NADP+ + H2O (R08014, EC 1.-.-.-). Catalysed by nitroreductase / dihydropteridine reductase: VAA049_2303; N-ethylmaleimide reductase: VAA049_2002.
* Trinitrotoluene <=> 4-Hydroxylamino-2,6-dinitrotoluene. Trinitrotoluene + 2 NADH + 2 H+ <=> 4-Hydroxylamino-2,6-dinitrotoluene + 2 NAD+ + H2O (R08017, EC 1.-.-.-). Catalysed by nitroreductase / dihydropteridine reductase: VAA049_2303; N-ethylmaleimide reductase: VAA049_2002.
* Trinitrotoluene <=> 2-Hydroxylamino-4,6-dinitrotoluene. Trinitrotoluene + 2 NADH + 2 H+ <=> 2-Hydroxylamino-4,6-dinitrotoluene + 2 NAD+ + H2O (R08042, EC 1.-.-.-). Catalysed by nitroreductase / dihydropteridine reductase: VAA049_2303; N-ethylmaleimide reductase: VAA049_2002.
* Oxamate <=> Ammonia + Oxalate. Oxamate + H2O <=> Oxalate + Ammonia (R11617, EC 3.5.1.126). Catalysed by oxamate amidohydrolase: VAA049_2388.
* 3,24-Dioxocholest-4-en-26-oyl-CoA <=> 3-Oxochol-4-en-24-oyl-CoA. 3,24-Dioxocholest-4-en-26-oyl-CoA + CoA <=> 3-Oxochol-4-en-24-oyl-CoA + Propanoyl-CoA (R13467, EC 2.3.1.16). Catalysed by acetyl-CoA acyltransferase: fadI, fadA.
* 3,22-Dioxochol-4-en-24-oyl-CoA <=> 3-Oxopregnene-20-carboxyl-CoA. 3,22-Dioxochol-4-en-24-oyl-CoA + CoA <=> 3-Oxopregnene-20-carboxyl-CoA + Acetyl-CoA (R13471, EC 2.3.1.16). Catalysed by acetyl-CoA acyltransferase: fadI, fadA.
* 3-[(3aS,4S,5R,7aS)-5-Hydroxy-7a-methyl-1-oxooctahydro-1H-inden-4-yl]-3-oxopropanoyl-CoA <=> (3aS,4S,5R,7aS)-5-Hydroxy-7a-methyl-1-oxooctahydro-1H-indene-4-carboxyl-CoA + Acetyl-CoA. 3-[(3aS,4S,5R,7aS)-5-Hydroxy-7a-methyl-1-oxooctahydro-1H-inden-4-yl]-3-oxopropanoyl-CoA + CoA <=> (3aS,4S,5R,7aS)-5-Hydroxy-7a-methyl-1-oxooctahydro-1H-indene-4-carboxyl-CoA + Acetyl-CoA (R13479, EC 2.3.1.16). Catalysed by acetyl-CoA acyltransferase: fadI, fadA.
* 9-Carboxy-6-methyl-3,7-dioxononanoyl-CoA <=> 7-Carboxy-4-methyl-5-oxoheptanoyl-CoA. 9-Carboxy-6-methyl-3,7-dioxononanoyl-CoA + CoA <=> 7-Carboxy-4-methyl-5-oxoheptanoyl-CoA + Acetyl-CoA (R13483, EC 2.3.1.16). Catalysed by acetyl-CoA acyltransferase: fadI, fadA.

Other genes on the map:
* torC (VAA049_1112): trimethylamine-N-oxide reductase c-type cytochrome TorC [K03532]
* VAA049_1086: nitrate reductase delta subunit [K03533]
* fdx (VAA049_2944): ferredoxin, 2Fe-2S type, ISC system [K04755]
* VAA049_926: cytochrome c554 and c-prime family protein [K07821]

Modules complete in this genome:
* Ectoine biosynthesis, aspartate => ectoine (M00033)
* Pentose phosphate pathway (Pentose phosphate cycle) (M00004)
* Pentose phosphate pathway, oxidative phase, glucose-6P => ribulose-5P (M00006)
* Pentose phosphate pathway, non-oxidative phase, fructose-6P => ribose-5P (M00007)
* Entner-Doudoroff pathway, glucose-6P => glyceraldehyde-3P + pyruvate (M00008)
* Assimilatory sulfate reduction, sulfate => H2S (M00176)
* Ascorbate degradation, ascorbate => D-xylulose-5P (M00550)
* Phosphate acetyltransferase-acetate kinase pathway, acetyl-CoA => acetate (M00579)
* CAM (Crassulacean acid metabolism), dark (M00168)
* Methylcitrate cycle (M00982)
